Organism: Escherichia coli (strain K12 / MC4100 / BW2952)
Category: Metabolite Pathway / Metabolic
Propagated by homology from SMP0001762

Description
Phospholipids are membrane components in E. coli. The major phospholipids of E. coli are phosphatidylethanolamine, phosphatidylglycerol, and cardiolipin. All phospholipids contain sn-glycerol-3-phosphate esterified with fatty acids at the sn-1 and sn-2 positions. The reaction starts from a glycerone phosphate (dihydroxyacetone phosphate) produced in glycolysis. The glycerone phosphate is transformed into an sn-glycerol 3-phosphate (glycerol 3 phosphate) by NADPH-driven glycerol-3-phosphate dehydrogenase. sn-Glycerol 3-phosphate is transformed to a 1-acyl-sn-glycerol 3-phosphate (lysophosphatidic acid). This can be achieved by an sn-glycerol-3-phosphate acyltransferase that interacts either with a long-chain acyl-CoA or with an acyl-[acp]. The 1-acyl-sn-glycerol 3-phosphate is transformed into a 1,2-diacyl-sn-glycerol 3-phosphate (phosphatidic acid) through a 1-acylglycerol-3-phosphate O-acyltransferase. This compound is then converted into a CPD-diacylglycerol through a CTP phosphatidate cytididyltransferase. CPD-diacylglycerol can be transformed either into an L-1-phosphatidylserine or an L-1-phosphatidylglycerol-phosphate through a phosphatidylserine synthase or a phosphatidylglycerophosphate synthase, respectively. The L-1-phosphatidylserine transforms into L-1-phosphatidylethanolamine through a phosphatidylserine decarboxylase. On the other hand, L-1-phosphatidylglycerol-phosphate gets transformed into an L-1-phosphatidyl-glycerol through a phosphatidylglycerophosphatase. These 2 products combine to produce a cardiolipin and an ethanolamine. The L-1 phosphatidyl-glycerol can also interact with cardiolipin synthase resulting in a glycerol and a cardiolipin.

Pathway: Phospholipid Biosynthesis CL(10:0/14:0/10:0/14:0) (SMP0548966)